# Cardiolipin Biosynthesis CL(14:0/i-16:0/i-16:0/a-25:0) (SMP0278106)

Organism: Mus musculus
Category: Metabolite Pathway / Metabolic

## Summary
Cardiolipin (CL) is an important component of the inner mitochondrial membrane where it constitutes about 20% of the total lipid composition. It is essential for the optimal function of numerous enzymes that are involved in mitochondrial energy metabolism (Wikipedia). Cardiolipin biosynthesis occurs mainly in the mitochondria, but there also exists an alternative synthesis route for CDP-diacylglycerol that takes place in the endoplasmic reticulum. This second route may supplement this pathway. All membrane-localized enzymes are coloured dark green in the image. First, dihydroxyacetone phosphate (or glycerone phosphate) from glycolysis is used by the cytosolic enzyme glycerol-3-phosphate dehydrogenase [NAD(+)] to synthesize sn-glycerol 3-phosphate. Second, the mitochondrial outer membrane enzyme glycerol-3-phosphate acyltransferase esterifies an acyl-group to the sn-1 position of sn-glycerol 3-phosphate to form 1-acyl-sn-glycerol 3-phosphate (lysophosphatidic acid or LPA). Third, the enzyme 1-acyl-sn-glycerol-3-phosphate acyltransferase converts LPA into phosphatidic acid (PA or 1,2-diacyl-sn-glycerol 3-phosphate) by esterifying an acyl-group to the sn-2 position of the glycerol backbone. PA is then transferred to the inner mitochondrial membrane to continue cardiolipin synthesis. Fourth, magnesium-dependent phosphatidate cytidylyltransferase catalyzes the conversion of PA into CDP-diacylglycerol. Fifth, CDP-diacylglycerol--glycerol-3-phosphate 3-phosphatidyltransferase synthesizes phosphatidylglycerophosphate (PGP). Sixth, phosphatidylglycerophosphatase and protein-tyrosine phosphatase dephosphorylates PGP to form phosphatidylglycerol (PG). Last, cardiolipin synthase catalyzes the synthesis of cardiolipin by transferring a phosphatidyl group from a second CDP-diacylglycerol to PG. It requires a divalent metal cation cofactor.

## Reactions among these elements
1. Dihydroxyacetone phosphate + NADH => Glycerol 3-phosphate + NAD; catalysed by Glycerol-3-phosphate dehydrogenase [NAD(+)], cytoplasmic (Gpd1)
2. Tetradecanoyl-CoA  + Glycerol 3-phosphate => Coenzyme A + LysoPA(14:0/0:0); catalysed by Glycerol-3-phosphate acyltransferase (Gpam), glycerol-3-phosphate acyltransferase

## Proteins
Glycerol-3-phosphate dehydrogenase [NAD(+)], cytoplasmic (Gpd1, P13707); Glycerol-3-phosphate dehydrogenase [NAD(+)], cytoplasmic (Gpd1, Q5DTS5); 1-Acyl-sn-glycerol-3-phosphate acyltransferase epsilon (Agpat5, Q9D1E8); 1-acyl-sn-glycerol-3-phosphate acyltransferase epsilon (Agpat5, Q8CGN6); Phosphatidate cytidylyltransferase 2 (Cds2, Q99L43); Phosphatidate cytidylyltransferase 2 (Cds2, Q6NSU1); CDP-diacylglycerol--glycerol-3-phosphate 3-phosphatidyltransferase, mitochondrial (Pgs1, Q8BHF7); CDP-diacylglycerol--glycerol-3-phosphate 3-phosphatidyltransferase, mitochondrial (Pgs1, Q8R4R7); Phosphatidylglycerophosphatase and protein-tyrosine phosphatase 1 (Ptpmt1, Q66GT5); Phosphatidylglycerophosphatase and protein-tyrosine phosphatase 1 (Ptpmt1, Q9D622); Glycerol-3-phosphate acyltransferase; Cardiolipin synthase

## Genes in the diagram
Gpam, Crls1

## Metabolites
CDP-DG(i-16:0/a-25:0); Coenzyme A; Cytidine monophosphate; Cytidine triphosphate; Dihydroxyacetone phosphate; Glycerol 3-phosphate; Hydrogen Ion; Isohexadecanoyl-CoA; LysoPA(14:0/0:0); NAD; NADH; PG(16:0/16:0); Phosphate; Pyrophosphate; Tetradecanoyl-CoA ; Water

## References
PMID 3027100, PMID 3755721, PMID 3015943, PMID 1721057, PMID 16682971, PMID 16141072